Organism: Saccharomyces cerevisiae
Category: Metabolite Pathway / Metabolic

Summary:
The biosynthesis of cardiolipin (CL) begins in the endoplasmic reticulum. Glycerone phosphate interacts with an NADPH resulting in the release of NADP and glycerol 3-phosphate. Glycerol 3-phosphate reacts with glycerol-3-phosphate O-acyltransferase resulting in the release of 1-acyl-sn-glycerol 3-phosphate (lysophosphatidic acid or LysoPA). The resulting compound reacts with an acyl-CoA via lysophosphatidate acyltransferase, resulting in the release of a phosphatidic acid (PA or 1,2-diacyl-sn-glycerol 3-phosphate). Phosphatidic acid is transported to the mitochondrial outer membrane. Once in, it gets transported into the mitochondrial inner membrane. The phosphatidic acid reacts with cytidine triphosphate through a phosphatidate cytidyltransferase resulting in the release of a CDP-diacylglycerol (CDP-DG). The resulting compound reacts with a glycerol 3-phosphate through a CDP-diacylglycerol-glycerol-3-phosphate 3-phosphatidyltransferase resulting in the release of cytidine monophosphate and phosphatidylglycerophosphate (PGP). PGP reacts with phosphatidylglycerophosphatase GEP4 resulting in the release of phosphatidylglycerol (PG). PG reacts with a CDP-DG through a cardiolipin synthase resulting in the release of CL and cytidine monophosphate. Cardiolipin remodelling begins with the removal of an acyl chain to form 1-monolysocardiolipin (1-MLCL) via the lipase Cld1p. This is followed by the enzyme Taz1p transferring an acyl chain from a phospholipid (e.g. phosphatidylcholine) to reform cardiolipin.

Proteins:
Glycerol-3-phosphate O-acyltransferase 2 (GPT2, P36148); Glycerol-3-phosphate O-acyltransferase 1 (SCT1, P32784); acyl-CoA:lyso-phospholipid acyltransferase (ALE1, Q08548); Probable 1-acyl-sn-glycerol-3-phosphate acyltransferase (SLC1, P33333); Lipase 4 (TGL4, P36165); Lysophosphatidic acid:oleoyl-CoA acyltransferase 1 (LOA1, Q06508); Lipase 5 (TGL5, Q12043); CDP-diacylglycerol--glycerol-3-phosphate 3-phosphatidyltransferase (PGS1, P25578); Phosphatidate cytidylyltransferase, mitochondrial (TAM41, P53230); Phosphatidylglycerophosphatase GEP4, mitochondrial (GEP4, P38812); Protein UPS1, mitochondrial (UPS1, Q05776); Mitochondrial distribution and morphology protein 34 (MDM34, P53083); Phosphatidate cytidylyltransferase (CDS1, P38221); Mitochondrial distribution and morphology protein 35 (MDM35, O60200); Maintenance of mitochondrial morphology protein 1 (MMM1, P41800); Mitochondrial distribution and morphology protein 10 (MDM10, P18409); Mitochondrial distribution and morphology protein 12 (MDM12, Q92328); Cardiolipin synthase (CMP-forming) (CRD1, Q07560); lipase Cldp1 (CENPK1137D_3078, N1P9W4); transacylase Taz1p (CENPK1137D_1833, N1NWI7)

Metabolites:
(2E)-Hexadecenoyl-CoA; 1-MLCL(0:0/16:0/16:0/16:0); 1-palmitoylglycerol 3-phosphate; 2-MLCL(16:0/16:0/16:0/0:0); CDP-DG(10:0/14:0); CDP-DG(14:1(11Z)/30:0); CL(10:0/14:0/14:1(11Z)/30:0); Coenzyme A; Cytidine monophosphate; Cytidine triphosphate; Glycerol 3-phosphate; Glycerone phosphate; Hydrogen Ion; NADP; NADPH; PA(10:0/14:0); PG(16:0/16:0); PGP(16:0/16:0); Palmityl-CoA; Phosphate; Pyrophosphate; Water

Reactions and transport:
1. Hydrogen Ion + Glycerone phosphate + NADPH => NADP + Glycerol 3-phosphate
2. (2E)-Hexadecenoyl-CoA + Glycerol 3-phosphate => Coenzyme A + 1-palmitoylglycerol 3-phosphate; catalysed by Glycerol-3-phosphate O-acyltransferase (GPT2, SCT1)
3. Palmityl-CoA + 1-palmitoylglycerol 3-phosphate => Coenzyme A + PA(10:0/14:0); catalysed by oleoyl-CoA: lysophosphatidate acyltransferase (LOA1, ALE1, TGL4, SLC1, TGL5)
4. Transport: PA(10:0/14:0) [Mitochondrial Outer Membrane] => PA(10:0/14:0) [Inner Membrane]; transporter: Ups1/Mdm35p heterodimer (UPS1, MDM35)
5. Transport: PA(10:0/14:0) [Endoplasmic Reticulum] => PA(10:0/14:0) [Mitochondrial Outer Membrane]; transporter: ERMES COMPLEX (MMM1, MDM12, MDM10, MDM34)
6. PA(10:0/14:0) + Cytidine triphosphate + Hydrogen Ion => CDP-DG(10:0/14:0) + Pyrophosphate; catalysed by Phosphatidate cytidylyltransferase (CDS1, TAM41); EC 2.7.7.41
7. CDP-DG(10:0/14:0) + Glycerol 3-phosphate => Cytidine monophosphate + PGP(16:0/16:0) + Hydrogen Ion; catalysed by CDP-diacylglycerol--glycerol-3-phosphate 3-phosphatidyltransferase (PGS1); EC 2.7.8.5
8. Water + PGP(16:0/16:0) => PG(16:0/16:0) + Phosphate; catalysed by Phosphatidylglycerophosphatase GEP4, mitochondrial (GEP4); EC 3.1.3.27
9. PG(16:0/16:0) + CDP-DG(14:1(11Z)/30:0) => Cytidine monophosphate + Hydrogen Ion + CL(10:0/14:0/14:1(11Z)/30:0); catalysed by Cardiolipin synthase (CMP-forming) (CRD1); EC 2.7.8.41
10. CL(10:0/14:0/14:1(11Z)/30:0) => CL(10:0/14:0/14:1(11Z)/30:0) (the change is not specified)
11. CL(10:0/14:0/14:1(11Z)/30:0) => 1-MLCL(0:0/16:0/16:0/16:0); catalysed by lipase Cldp1 (CENPK1137D_3078)
12. 1-MLCL(0:0/16:0/16:0/16:0) => 2-MLCL(16:0/16:0/16:0/0:0)
13. 2-MLCL(16:0/16:0/16:0/0:0) => 2-MLCL(16:0/16:0/16:0/0:0) (the change is not specified)
14. 2-MLCL(16:0/16:0/16:0/0:0) => CL(10:0/14:0/14:1(11Z)/30:0); catalysed by transacylase Taz1p (CENPK1137D_1833)

References:
PMID 8196651, PMID 7961476, PMID 15210723, PMID 7476212, PMID 8789261, PMID 9169874, PMID 11544256, PMID 8196765, PMID 24374639, PMID 7608137, PMID 1332308, PMID 8972579, PMID 8203164

Pathway: Cardiolipin Biosynthesis CL(10:0/14:0/14:1(11Z)/30:0) (SMP0003243, PW004041)